Lactobacillus apodemi DSM 16634 = JCM 16172 (Tjmoutinho/Lactobacillus): genome-scale metabolic model of Ligilactobacillus apodemi DSM 16634 = JCM 16172
File 1423724.4.xml in the GitHub repository Tjmoutinho/Lactobacillus.

The model has 991 reactions, 1057 metabolites and 460 genes. Metabolites by compartment: cytosol 960, extracellular 97.
The model file names no subsystems; reactions are grouped by the subsystem or pathway that their identifiers have in BiGG, VMH, KEGG or MetaCyc, so a group may be only a fragment of its pathway.

Subsystems (reactions, genes):
- Reactions with no subsystem: 281, 190
- Transport: 99, 68
- Exchange and demand reactions: 98, 0
- Purine metabolism: 53, 38
- Pyrimidine metabolism: 41, 34
- Glycolysis / Gluconeogenesis: 22, 29
- Fatty acid biosynthesis: 19, 6
- Glycine, serine and threonine metabolism: 18, 21
- Amino sugar and nucleotide sugar metabolism: 16, 17
- Porphyrin and chlorophyll metabolism: 15, 3
- Galactose metabolism: 14, 12
- Pentose phosphate pathway: 11, 14
- Pantothenate and CoA biosynthesis: 10, 5
- Glycerophospholipid metabolism: 10, 7
- Alanine, aspartate and glutamate metabolism: 10, 11
- One carbon pool by folate: 10, 7
- Nicotinate and nicotinamide metabolism: 10, 8
- Arginine and proline metabolism: 9, 6
- Terpenoid backbone biosynthesis: 9, 8
- Starch and sucrose metabolism: 8, 7
- Propanoate metabolism: 8, 10
- Pentose and glucuronate interconversions: 8, 9
- Cysteine and methionine metabolism: 8, 8
- Peptidoglycan biosynthesis: 7, 5
- Streptomycin biosynthesis: 7, 9
- Lysine biosynthesis: 7, 4
- Vitamin B6 metabolism: 7, 6
- Fructose and mannose metabolism: 7, 7
- Naphthalene degradation: 7, 5
- Ubiquinone and other terpenoid-quinone biosynthesis: 7, 3
- Primary bile acid biosynthesis: 6, 3
- Anthocyanin biosynthesis: 6, 1
- Pyruvate metabolism: 6, 7
- Glutathione metabolism: 4, 5
- Atrazine degradation: 4, 3
- Geraniol degradation: 4, 2
- Steroid biosynthesis: 4, 1
- Retinol metabolism: 4, 5
- Glyoxylate and dicarboxylate metabolism: 4, 3
- Butanoate metabolism: 4, 3
- Histidine metabolism: 4, 4
- Ascorbate and aldarate metabolism: 3, 3
- Valine, leucine and isoleucine degradation: 3, 1
- Drug metabolism - cytochrome P450: 3, 4
- Thiamine metabolism: 3, 3
- D-Glutamine and D-glutamate metabolism: 3, 3
- Sphingolipid metabolism: 2, 2
- Limonene and pinene degradation: 2, 1
- Methane metabolism: 2, 5
- beta-Alanine metabolism: 2, 2
- Taurine and hypotaurine metabolism: 2, 4
- Inositol phosphate metabolism: 2, 1
- Phenylalanine metabolism: 2, 2
- Riboflavin metabolism: 2, 1
- Carbon fixation in photosynthetic organisms: 2, 2
- Ether lipid metabolism: 2, 1
- Polycyclic aromatic hydrocarbon degradation: 2, 1
- Lysine degradation: 2, 1
- Chloroalkane and chloroalkene degradation: 2, 4
- Fatty Acid Degradation: 2, 4
- Tryptophan metabolism: 2, 1
- D-Alanine metabolism: 2, 2
- Carotenoid biosynthesis: 2, 5
- Glycerolipid metabolism: 2, 5
- Glycosphingolipid biosynthesis - ganglio series: 2, 3
- Benzoate degradation: 2, 1
- long-chain fatty acid activation: 2, 1
- Drug metabolism - other enzymes: 2, 2
- Folate biosynthesis: 2, 1
- superpathway of chorismate metabolism: 2, 0
- glycine betaine biosynthesis IV (from glycine): 2, 0
- S-adenosyl-L-methionine cycle I: 1, 1
- (aminomethyl)phosphonate degradation: 1, 1
- Phosphonate and phosphinate metabolism: 1, 1
- pyruvate fermentation to opines: 1, 2
- L-proline biosynthesis II (from arginine): 1, 2
- poly(ribitol phosphate) wall teichoic acid biosynthesis I (B. subtilis): 1, 1
- fructan biosynthesis: 1, 1
- glycerol degradation I: 1, 2
- citrate lyase activation: 1, 1
- Clavulanic acid biosynthesis: 1, 2
- Synthesis and degradation of ketone bodies: 1, 1
- Lipoic acid metabolism: 1, 1
- succinoglycan biosynthesis: 1, 1
- Flavone and flavonol biosynthesis: 1, 1
- rubber biosynthesis: 1, 1
- Nitrogen metabolism: 1, 1
- Phenylalanine, tyrosine and tryptophan biosynthesis: 1, 1
- sophoraflavanone G biosynthesis: 1, 1
- glycerol degradation V: 1, 6
- heterolactic fermentation: 1, 1
- ATP biosynthesis: 1, 5
- Lipopolysaccharide biosynthesis: 1, 1
- superpathway of methylglyoxal degradation: 1, 1
- aerobic respiration I (cytochrome c): 1, 1
- dibenzothiophene desulfurization: 1, 1
- lactose degradation II: 1, 2
- Cyanoamino acid metabolism: 1, 1
- Metabolism of xenobiotics by cytochrome P450: 1, 4
- L-methionine salvage from L-homocysteine: 1, 1
- L-lysine biosynthesis V: 1, 1
- C5-Branched dibasic acid metabolism: 1, 1
- Tyrosine metabolism: 1, 4
- sedoheptulose bisphosphate bypass: 1, 4
- pentose phosphate pathway (oxidative branch) I: 1, 1
- 2'-deoxymugineic acid phytosiderophore biosynthesis: 1, 1
- superpathway of pentose and pentitol degradation: 1, 1
- L-isoleucine degradation I: 1, 0
- L-leucine degradation I: 1, 0
- enterobacterial common antigen biosynthesis: 1, 0
- superpathway of ergosterol biosynthesis I: 1, 0

Biomass reaction GramPositiveBiomass auto biomass: 41.2914 ATP + 0.00793966 NAD + 0.00793966 NADP + 0.00793966 CoA + 0.00793966 FAD + 0.00793966 Pyridoxal phosphate + 0.00793966 S-Adenosyl-L-methionine + 0.261005 L-Glutamate + 0.00793966 Heme + 0.00793966 Mn2+ + 0.409331 Glycine + 0.00793966 Zn2+ + 0.267561 L-Alanine + 0.0424026 GTP + 0.323695 L-Lysine + 0.148326 L-Aspartate + 0.00793966 GSH + 0.00793966 Sulfate + 0.193398 L-Arginine + 0.0261242 CTP + 0.261005 L-Glutamine + 0.216753 L-Serine + 0.00793966 TPP + 0.00793966 Cu2+ + 0.113498 L-Methionine + 0.0282247 UTP + 0.00793966 Ca2+ + 0.0544956 L-Tryptophan + 0.176189 L-Phenylalanine + 41.257 H+ + 0.11104 L-Tyrosine + 0.056954 L-Cysteine + 0.00793966 Tetrahydrofolate + 0.00793966 Cl- + 0.34746 L-Leucine + 0.0165049 dATP + 0.00793966 Putrescine + 0.0819482 L-Histidine + 0.161028 L-Proline + 0.148326 L-Asparagine + 0.00793966 Co2+ + 0.307716 L-Valine + 0.186842 L-Threonine + 0.00793966 Calomide + 0.00793966 10-Formyltetrahydrofolate + 0.00793966 K+ + 0.00793966 Riboflavin + 0.0103717 dGTP + 0.00793966 Mg + 0.00793966 Spermidine + 0.270429 L-Isoleucine + 0.00793966 5-Methyltetrahydrofolate + 0.0103717 dCTP + 0.0165049 TTP + 0.00793966 Siroheme + 0.00180606 Bactoprenyl diphosphate + 0.00793966 Fe2+ + 0.00793966 fe3 + 0.00180606 tcam + 0.00793966 ACP + 0.00793966 2-Demethylmenaquinone 8 + 0.00793966 Menaquinone 8 + 0.00858713 phosphatidylethanolamine dioctadecanoyl + 0.00858713 Phosphatidylglycerol dioctadecanoyl + 0.00793966 Ubiquinone-8 + 0.00180606 Peptidoglycan polymer (n subunits) + 0.00180606 glycerol teichoic acid (n=45), linked, unsubstituted + 0.00180606 glycerol teichoic acid (n=45), linked, D-ala substituted + 0.00180606 glycerol teichoic acid (n=45), linked, glucose substituted + 0.00858713 Diisoheptadecanoylphosphatidylethanolamine + 0.00858713 Dianteisoheptadecanoylphosphatidylethanolamine + 0.00858713 Diisoheptadecanoylphosphatidylglycerol + 0.00858713 Dianteisoheptadecanoylphosphatidylglycerol + 0.00180606 Stearoyllipoteichoic acid (n=24), linked, unsubstituted + 0.00180606 Isoheptadecanoyllipoteichoic acid (n=24), linked, unsubstituted + 0.00180606 Anteisoheptadecanoyllipoteichoic acid (n=24), linked, unsubstituted + 0.00180606 Stearoyllipoteichoic acid (n=24), linked, glucose substituted + 0.00180606 Isoheptadecanoyllipoteichoic acid (n=24), linked, glucose substituted + 0.00180606 Anteisoheptadecanoyllipoteichoic acid (n=24), linked, glucose substituted + 0.00180606 Stearoyllipoteichoic acid (n=24), linked, N-acetyl-D-glucosamine + 0.00180606 Isoheptadecanoyllipoteichoic acid (n=24), linked, N-acetyl-D-glucosamine + 0.00180606 Anteisoheptadecanoyllipoteichoic acid (n=24), linked, N-acetyl-D-glucosamine + 0.00180606 Stearoyllipoteichoic acid (n=24), linked, D-alanine substituted + 0.00180606 Isoheptadecanoyllipoteichoic acid (n=24), linked, D-alanine substituted + 0.00180606 Anteisoheptadecanoyllipoteichoic acid (n=24), linked, D-alanine substituted + 0.00858713 Stearoylcardiolipin (B. subtilis) + 0.00858713 Isoheptadecanoylcardiolipin (B. subtilis) + 0.00858713 Anteisoheptadecanoylcardiolipin (B. subtilis) + Protein biosynthesis + DNA replication + RNA transcription => 45.354 H2O + 41.257 ADP + 41.2491 Phosphate + 0.184899 PPi + 0.00793966 Dimethylbenzimidazole + 0.00793966 Cobinamide + Biomass + 0.00793966 apo-ACP + 0.00722423 Peptidoglycan polymer (n-1 subunits)